A KEGG organism pathway
Organism: Actinoalloteichus hoggarensis (Prokaryotes > Bacteria > Actinomycetota > Actinoalloteichus) (part 2 of 2)
The steps and any description are KEGG's general ones. This genome's genes are matched to them by orthology.

Reaction sequence 14
Step 7: 6,7-Dimethyl-8-(D-ribityl)lumazine => Riboflavin. 2 6,7-Dimethyl-8-(D-ribityl)lumazine <=> Riboflavin + 5-Amino-6-(1-D-ribitylamino)uracil (R00066, EC 2.5.1.9). Catalysed by riboflavin synthase: ribE (AHOG_11610).
Step 8: Riboflavin => FMN. ATP + Riboflavin <=> ADP + FMN (R00549, EC 2.7.1.26). Catalysed by riboflavin kinase / FMN adenylyltransferase: ribF (AHOG_08765).
Step 9: FMN => FAD. ATP + FMN <=> Diphosphate + FAD (R00161, EC 2.7.7.2). Catalysed by riboflavin kinase / FMN adenylyltransferase: ribF.

Reaction sequence 15 (genes listed for only part of it)
Step 1: Malonyl-[acyl-carrier protein] => Malonyl-[acp] methyl ester. Reaction R09543. No gene is listed for this step.
Step 2: Malonyl-[acp] methyl ester => 3-Ketoglutaryl-[acp] methyl ester. Malonyl-[acp] methyl ester + Malonyl-[acyl-carrier protein] <=> 3-Ketoglutaryl-[acp] methyl ester + CO2 + Acyl-carrier protein (R10115, EC 2.3.1.179). Catalysed by 3-oxoacyl-[acyl-carrier-protein] synthase II: fabF1 (AHOG_05485), kasA (AHOG_23330).
Step 3: 3-Ketoglutaryl-[acp] methyl ester => 3-Hydroxyglutaryl-[acp] methyl ester. 3-Ketoglutaryl-[acp] methyl ester + NADPH + H+ <=> 3-Hydroxyglutaryl-[acp] methyl ester + NADP+ (R10116, EC 1.1.1.100). Catalysed by 3-oxoacyl-[acyl-carrier protein] reductase: ydaD1 (AHOG_05130), fabG4 (AHOG_05465), fabG5 (AHOG_07285), ped1 (AHOG_10220), fabG9 (AHOG_10370), fabG11 (AHOG_11860), fabG13 (AHOG_12780), bdcA (AHOG_17545), ped2 (AHOG_20355), gno (AHOG_22015), ycdF2 (AHOG_27455).
Step 4: 3-Hydroxyglutaryl-[acp] methyl ester => Enoylglutaryl-[acp] methyl ester. 3-Hydroxyglutaryl-[acp] methyl ester <=> Enoylglutaryl-[acp] methyl ester + H2O (R10117, EC 4.2.1.59). Catalysed by 3-hydroxyacyl-[acyl-carrier-protein] dehydratase: fabZ (AHOG_05475).
Step 5: Enoylglutaryl-[acp] methyl ester => Glutaryl-[acp] methyl ester. Reaction R10118. No gene is listed for this step.
Step 6: Glutaryl-[acp] methyl ester => 3-Ketopimeloyl-[acp] methyl ester. Glutaryl-[acp] methyl ester + Malonyl-[acyl-carrier protein] <=> 3-Ketopimeloyl-[acp] methyl ester + CO2 + Acyl-carrier protein (R10119, EC 2.3.1.179). Catalysed by 3-oxoacyl-[acyl-carrier-protein] synthase II: fabF1, kasA.
Step 7: 3-Ketopimeloyl-[acp] methyl ester => 3-Hydroxypimeloyl-[acp] methyl ester. 3-Ketopimeloyl-[acp] methyl ester + NADPH + H+ <=> 3-Hydroxypimeloyl-[acp] methyl ester + NADP+ (R10120, EC 1.1.1.100). Catalysed by 3-oxoacyl-[acyl-carrier protein] reductase: ydaD1, fabG4, fabG5, ped1, fabG9, fabG11, fabG13, bdcA, ped2, gno, ycdF2.
Step 8: 3-Hydroxypimeloyl-[acp] methyl ester => Enoylpimeloyl-[acp] methyl ester. 3-Hydroxypimeloyl-[acp] methyl ester <=> Enoylpimeloyl-[acp] methyl ester + H2O (R10121, EC 4.2.1.59). Catalysed by 3-hydroxyacyl-[acyl-carrier-protein] dehydratase: fabZ.
Step 9: Enoylpimeloyl-[acp] methyl ester => Pimeloyl-[acyl-carrier protein] methyl ester. Reaction R10122. No gene is listed for this step.
Step 10: Pimeloyl-[acyl-carrier protein] methyl ester => Pimeloyl-[acyl-carrier protein]. Reaction R09725. No gene is listed for this step.

Reaction sequence 16 (genes listed for only part of it)
Step 1: L-Tryptophan => L-Formylkynurenine. L-Tryptophan + Oxygen <=> L-Formylkynurenine (R00678, EC 1.13.11.11). Catalysed by tryptophan 2,3-dioxygenase: kynA1 (AHOG_16430), kynA2 (AHOG_26665).
Step 2: L-Formylkynurenine => L-Kynurenine. L-Formylkynurenine + H2O <=> Formate + L-Kynurenine (R01959, EC 3.5.1.9). Catalysed by arylformamidase: nlhH3 (AHOG_24315).
Step 3: L-Kynurenine => 3-Hydroxy-L-kynurenine. Reaction R01960. No gene is listed for this step.
Step 4: 3-Hydroxy-L-kynurenine => 3-Hydroxyanthranilate. 3-Hydroxy-L-kynurenine + H2O <=> 3-Hydroxyanthranilate + L-Alanine (R02668, EC 3.7.1.3). Catalysed by kynureninase: kynU (AHOG_26670).
Step 5: 3-Hydroxyanthranilate => 2-Amino-3-carboxymuconate semialdehyde. Reaction R02665. No gene is listed for this step.
Step 6: 2-Amino-3-carboxymuconate semialdehyde => Quinolinate. Quinolinate + H2O <=> 2-Amino-3-carboxymuconate semialdehyde (R04293). Non-enzymatic.
Step 7: Quinolinate => Nicotinate D-ribonucleotide. Reaction R03348 (nadC), as in step 3 of reaction sequence 5.
Step 8: Nicotinate D-ribonucleotide => Deamino-NAD+. Reaction R03005 (nadD), as in step 4 of reaction sequence 5.
Step 9: Deamino-NAD+ => NAD+. Reaction R00257 (nadE), as in step 5 of reaction sequence 5.

Reaction sequence 17 (genes listed for only part of it)
Step 1: Sulfur-carrier protein => Adenylyl-[sulfur-carrier protein]. Reaction R07459. No gene is listed for this step.
Step 2: Adenylyl-[sulfur-carrier protein] => Thiocarboxy-[sulfur-carrier protein]. Reaction R07461. No gene is listed for this step.
Step 3: New starting compound: Glycine => Iminoglycine. Glycine + Oxygen <=> Iminoglycine + Hydrogen peroxide (R07463, EC 1.4.3.19). Catalysed by glycine oxidase: hcnC1 (AHOG_01890), AHOG_05350.
Step 4: 1-Deoxy-D-xylulose 5-phosphate + Iminoglycine + Thiocarboxy-[sulfur-carrier protein] => 2-[(2R,5Z)-2-Carboxy-4-methylthiazol-5(2H)-ylidene]ethyl phosphate. 1-Deoxy-D-xylulose 5-phosphate + Iminoglycine + Thiocarboxy-[sulfur-carrier protein] <=> 2-[(2R,5Z)-2-Carboxy-4-methylthiazol-5(2H)-ylidene]ethyl phosphate + Sulfur-carrier protein + 2 H2O (R10247, EC 2.8.1.10). Catalysed by thiazole synthase: thiG (AHOG_01880).
Step 5: 2-[(2R,5Z)-2-Carboxy-4-methylthiazol-5(2H)-ylidene]ethyl phosphate => 2-(2-Carboxy-4-methylthiazol-5-yl)ethyl phosphate. Reaction R09977. No gene is listed for this step.
Step 6: New starting compound: Aminoimidazole ribotide => 4-Amino-2-methyl-5-(phosphooxymethyl)pyrimidine. Aminoimidazole ribotide + S-Adenosyl-L-methionine <=> 4-Amino-2-methyl-5-(phosphooxymethyl)pyrimidine + 5'-Deoxyadenosine + L-Methionine + Formate + CO (R03472, EC 4.1.99.17). Catalysed by phosphomethylpyrimidine synthase: thiC (AHOG_01850).
Step 7: 4-Amino-2-methyl-5-(phosphooxymethyl)pyrimidine => 4-Amino-5-hydroxymethyl-2-methylpyrimidine diphosphate. ATP + 4-Amino-2-methyl-5-(phosphooxymethyl)pyrimidine <=> ADP + 4-Amino-5-hydroxymethyl-2-methylpyrimidine diphosphate (R04509, EC 2.7.4.7). Catalysed by hydroxymethylpyrimidine/phosphomethylpyrimidine kinase: thiD (AHOG_01855).
Step 8: 4-Amino-5-hydroxymethyl-2-methylpyrimidine diphosphate + 2-(2-Carboxy-4-methylthiazol-5-yl)ethyl phosphate => Thiamin monophosphate. 4-Amino-5-hydroxymethyl-2-methylpyrimidine diphosphate + 2-(2-Carboxy-4-methylthiazol-5-yl)ethyl phosphate <=> Thiamin monophosphate + Diphosphate + CO2 (R10712, EC 2.5.1.3). Catalysed by thiamine-phosphate pyrophosphorylase: thiE (AHOG_01895).
Step 9: Thiamin monophosphate => Thiamin diphosphate. ATP + Thiamin monophosphate <=> ADP + Thiamin diphosphate (R00617, EC 2.7.4.16). Catalysed by thiamine-monophosphate kinase: thiL (AHOG_23615).

Reaction sequence 18 (genes listed for only part of it)
Step 1: Tetrahydrofolate => 5,10-Methylenetetrahydrofolate. 5,10-Methylenetetrahydrofolate + Glycine + H2O <=> Tetrahydrofolate + L-Serine (R00945, EC 2.1.2.1). Catalysed by glycine hydroxymethyltransferase: glyA (AHOG_06740).
Step 2: 5,10-Methylenetetrahydrofolate <=> 5,10-Methenyltetrahydrofolate. 5,10-Methylenetetrahydrofolate + NADP+ <=> 5,10-Methenyltetrahydrofolate + NADPH (R01220, EC 1.5.1.5). Catalysed by methylenetetrahydrofolate dehydrogenase (NADP+) / methenyltetrahydrofolate cyclohydrolase: folD (AHOG_25460).
Step 3: 5,10-Methenyltetrahydrofolate <=> 10-Formyltetrahydrofolate. 5,10-Methenyltetrahydrofolate + H2O <=> 10-Formyltetrahydrofolate + H+ (R01655, EC 3.5.4.9). Catalysed by methylenetetrahydrofolate dehydrogenase (NADP+) / methenyltetrahydrofolate cyclohydrolase: folD.
Step 4: 10-Formyltetrahydrofolate => Tetrahydrofolate. Reaction R00943. No gene is listed for this step.

Further reactions
* Cobalt-precorrin 4 => Cobalt-precorrin 5A. Cobalt-precorrin 4 + S-Adenosyl-L-methionine <=> Cobalt-precorrin 5A + S-Adenosyl-L-homocysteine (R05810, EC 2.1.1.271). Catalysed by precorrin-4/cobalt-precorrin-4 C11-methyltransferase: cobM (AHOG_08610).
* Precorrin 4 => Precorrin 5. S-Adenosyl-L-methionine + Precorrin 4 <=> S-Adenosyl-L-homocysteine + Precorrin 5 (R05181, EC 2.1.1.133). Catalysed by precorrin-4/cobalt-precorrin-4 C11-methyltransferase: cobM.
* 2-Polyprenyl-6-hydroxyphenol => 2-Polyprenyl-6-methoxyphenol. 2-Polyprenyl-6-hydroxyphenol + S-Adenosyl-L-methionine <=> 2-Polyprenyl-6-methoxyphenol + S-Adenosyl-L-homocysteine (R08769, EC 2.1.1.222). Catalysed by 2-polyprenyl-6-hydroxyphenyl methylase / 3-demethylubiquinone-9 3-methyltransferase: ubiG2 (AHOG_12015).
* 2-Methoxy-6-all-trans-polyprenyl-1,4-benzoquinol => 5-Methoxy-2-methyl-3-(all-trans-polyprenyl)benzene-1,4-diol. S-Adenosyl-L-methionine + 2-Methoxy-6-all-trans-polyprenyl-1,4-benzoquinol <=> S-Adenosyl-L-homocysteine + 5-Methoxy-2-methyl-3-(all-trans-polyprenyl)benzene-1,4-diol (R09737, EC 2.1.1.201). Catalysed by demethylmenaquinone methyltransferase / 2-methoxy-6-polyprenyl-1,4-benzoquinol methylase: ubiE1.
* 3-Demethylubiquinol => Ubiquinol. S-Adenosyl-L-methionine + 3-Demethylubiquinol <=> S-Adenosyl-L-homocysteine + Ubiquinol (R12657, EC 2.1.1.64). Catalysed by 2-polyprenyl-6-hydroxyphenyl methylase / 3-demethylubiquinone-9 3-methyltransferase: ubiG2.
* D-Fructose 6-phosphate => D-Mannose 6-phosphate. D-Mannose 6-phosphate <=> D-Fructose 6-phosphate (R00772, EC 5.3.1.8). Catalysed by mannose-6-phosphate isomerase: manA2 (AHOG_24490).
* 7,8-Dihydroneopterin => 6-(Hydroxymethyl)-7,8-dihydropterin. 7,8-Dihydroneopterin <=> Glycolaldehyde + 6-(Hydroxymethyl)-7,8-dihydropterin (R03504, EC 4.1.2.25). Catalysed by 7,8-dihydroneopterin aldolase/epimerase/oxygenase: folB (AHOG_01555).
* 6-(Hydroxymethyl)-7,8-dihydropterin => Dihydropteroate. 6-(Hydroxymethyl)-7,8-dihydropterin + 4-Aminobenzoate <=> Dihydropteroate + H2O (R03066, EC 2.5.1.15). Catalysed by dihydropteroate synthase: folP1 (AHOG_01550), folP2 (AHOG_04325).
* 6-Hydroxymethyl-7,8-dihydropterin diphosphate => Dihydropteroate. 6-Hydroxymethyl-7,8-dihydropterin diphosphate + 4-Aminobenzoate <=> Diphosphate + Dihydropteroate (R03067, EC 2.5.1.15). Catalysed by dihydropteroate synthase: folP1, folP2.
* Dihydropteroate => Dihydrofolate. ATP + Dihydropteroate + L-Glutamate <=> ADP + Orthophosphate + Dihydrofolate (R02237, EC 6.3.2.12, 6.3.2.17). Catalysed by dihydrofolate synthase / folylpolyglutamate synthase: fgs (AHOG_07620).
* D-Glucose 1-phosphate => UDP-glucose. UTP + D-Glucose 1-phosphate <=> Diphosphate + UDP-glucose (R00289, EC 2.7.7.9). Catalysed by UTP--glucose-1-phosphate uridylyltransferase: gtaB1 (AHOG_02050), gtaB2 (AHOG_03115).
* UDP-glucose => UDP-glucuronate. UDP-glucose + H2O + 2 NAD+ <=> UDP-glucuronate + 2 NADH + 2 H+ (R00286, EC 1.1.1.22). Catalysed by UDPglucose 6-dehydrogenase: tuaD (AHOG_09780).
* 2-Oxo-3-hydroxy-4-phosphobutanoate <=> O-Phospho-4-hydroxy-L-threonine. O-Phospho-4-hydroxy-L-threonine + 2-Oxoglutarate <=> 2-Oxo-3-hydroxy-4-phosphobutanoate + L-Glutamate (R05085, EC 2.6.1.52). Catalysed by phosphoserine aminotransferase: serC (AHOG_26065).
* Pyridoxine phosphate => Pyridoxal phosphate. Pyridoxine phosphate + Oxygen <=> Hydrogen peroxide + Pyridoxal phosphate (R00278, EC 1.4.3.5). Catalysed by pyridoxamine 5'-phosphate oxidase: pdxH (AHOG_26060).
* Thiamin monophosphate => Thiamine. Thiamin monophosphate + H2O <=> Thiamine + Orthophosphate (R02135, EC 3.1.3.1). Catalysed by alkaline phosphatase: phoB1 (AHOG_13550), phoB2 (AHOG_13555).
* (2S)-2-Phospholactate => (2S)-Lactyl-2-diphospho-5'-guanosine. (2S)-2-Phospholactate + GTP <=> (2S)-Lactyl-2-diphospho-5'-guanosine + Diphosphate (R09397, EC 2.7.7.68). Catalysed by 2-phospho-L-lactate/phosphoenolpyruvate guanylyltransferase: cofC (AHOG_23720).
* (2S)-Lactyl-2-diphospho-5'-guanosine + 7,8-Didemethyl-8-hydroxy-5-deazariboflavin => Coenzyme F420-0. 7,8-Didemethyl-8-hydroxy-5-deazariboflavin + (2S)-Lactyl-2-diphospho-5'-guanosine <=> Coenzyme F420-0 + GMP (R09398, EC 2.7.8.28). Catalysed by LPPG:FO 2-phospho-L-lactate transferase: cofD (AHOG_24530).
* 6-Amino-6-deoxyfutalosine => Futalosine. 6-Amino-6-deoxyfutalosine + H2O <=> Futalosine + Ammonia (R10695, EC 3.5.4.40). Catalysed by aminodeoxyfutalosine deaminase: AHOG_12095.
* (2R)-O-Phospho-3-sulfolactate => (2R)-3-Sulfolactate. (2R)-O-Phospho-3-sulfolactate + H2O <=> (2R)-3-Sulfolactate + Orthophosphate (R05789, EC 3.1.3.71). Catalysed by 2-phosphosulfolactate phosphatase: AHOG_07465.
* 3-Sulfopyruvate => Sulfoacetaldehyde. 3-Sulfopyruvate <=> Sulfoacetaldehyde + CO2 (R05774, EC 4.1.1.79). Catalysed by sulfopyruvate decarboxylase subunit alpha: AHOG_17345; sulfopyruvate decarboxylase subunit beta: AHOG_17340.
* GTP => (8S)-3',8-Cyclo-7,8-dihydroguanosine 5'-triphosphate. GTP + S-Adenosyl-L-methionine + Reduced acceptor <=> (8S)-3',8-Cyclo-7,8-dihydroguanosine 5'-triphosphate + 5'-Deoxyadenosine + L-Methionine + Acceptor (R09394, EC 4.1.99.22). Catalysed by GTP 3',8-cyclase: moaA (AHOG_26210).
* (8S)-3',8-Cyclo-7,8-dihydroguanosine 5'-triphosphate => Precursor Z. (8S)-3',8-Cyclo-7,8-dihydroguanosine 5'-triphosphate + H2O <=> Precursor Z + Diphosphate (R11372, EC 4.6.1.17). Catalysed by cyclic pyranopterin monophosphate synthase: moaC2 (AHOG_26230).
* Adenylated molybdopterin => Molybdoenzyme molybdenum cofactor. Adenylated molybdopterin + Molybdate <=> Molybdoenzyme molybdenum cofactor + AMP + H2O (R09735, EC 2.10.1.1). Catalysed by molybdopterin molybdotransferase: moeA1 (AHOG_03120), moeA2 (AHOG_26360).
* 3-Aminopropanal => beta-Alanine. 3-Aminopropanal + NAD+ + H2O <=> beta-Alanine + NADH + H+ (R00904, EC 1.2.1.3). Catalysed by aldehyde dehydrogenase (NAD+): ald1 (AHOG_07450), puuC (AHOG_13525), aldA (AHOG_25250).
* 8-Amino-7-(carboxyamino)nonanoate => Dethiobiotin. 8-Amino-7-(carboxyamino)nonanoate + ATP <=> Dethiobiotin + ADP + Orthophosphate (R12934, EC 6.3.3.3). Catalysed by dethiobiotin synthetase: bioD.
* L-Glutamate => gamma-L-Glutamyl-L-cysteine. ATP + L-Glutamate + L-Cysteine <=> ADP + Orthophosphate + gamma-L-Glutamyl-L-cysteine (R00894, EC 6.3.2.2). Catalysed by glutamate---cysteine ligase: gshA1 (AHOG_10775), gshA2 (AHOG_21305).
* D-Ribose 5-phosphate + D-Glyceraldehyde 3-phosphate + L-Glutamine => Pyridoxal phosphate. D-Ribose 5-phosphate + D-Glyceraldehyde 3-phosphate + L-Glutamine <=> Pyridoxal phosphate + L-Glutamate + 3 H2O + Orthophosphate (R10089, EC 4.3.3.6). Catalysed by pyridoxal 5'-phosphate synthase pdxS subunit: pdxS (AHOG_10130); pyridoxal 5'-phosphate synthase pdxT subunit: pdxT (AHOG_10160).
* 7,8-Dihydroneopterin 3'-triphosphate => 7,8-Dihydroneopterin. 7,8-Dihydroneopterin 3'-triphosphate + 3 H2O <=> 7,8-Dihydroneopterin + 3 Orthophosphate (R04620, EC 3.1.3.1). Catalysed by alkaline phosphatase: phoB1, phoB2.
* Chorismate => 4-Amino-4-deoxychorismate. Chorismate + L-Glutamine <=> 4-Amino-4-deoxychorismate + L-Glutamate (R01716, EC 2.6.1.85). Catalysed by para-aminobenzoate synthetase component II: pabA (AHOG_00120); para-aminobenzoate synthetase component I: pabB (AHOG_03280).
* 4-Amino-4-deoxychorismate => 4-Aminobenzoate. 4-Amino-4-deoxychorismate <=> 4-Aminobenzoate + Pyruvate (R05553, EC 4.1.3.38). Catalysed by 4-amino-4-deoxychorismate lyase: dat (AHOG_26930).
* Phylloquinone => Phylloquinol. Phylloquinone + NADH + H+ <=> Phylloquinol + NAD+ (R03816, EC 1.6.5.2). Catalysed by NAD(P)H dehydrogenase (quinone): ywrO (AHOG_14490); NAD(P)H dehydrogenase (quinone): AHOG_04315, AHOG_13670; NAD(P)H dehydrogenase (quinone): qorB1 (AHOG_00685), qorB2 (AHOG_14060), azoB15 (AHOG_18935), qorB3 (AHOG_19345), azoB17 (AHOG_20720).
* Heme => Heme O. Heme + H2O + trans,trans-Farnesyl diphosphate <=> Heme O + Diphosphate (R07411, EC 2.5.1.141). Catalysed by heme o synthase: ctaB (AHOG_11720).
* Heme O => Heme A. Heme O + H2O + 2 Acceptor <=> Heme A + 2 Reduced acceptor (R07412, EC 1.17.99.9). Catalysed by heme a synthase: ctaA (AHOG_11775).
* GTP => 7,8-Dihydroneopterin 3'-triphosphate. GTP + H2O <=> 7,8-Dihydroneopterin 3'-triphosphate + Formate (R00424, EC 3.5.4.16). Catalysed by GTP cyclohydrolase IA: folE (AHOG_01545).
* 7,8-Dihydroneopterin 3'-triphosphate => 6-Pyruvoyltetrahydropterin. 7,8-Dihydroneopterin 3'-triphosphate <=> 6-Pyruvoyltetrahydropterin + Triphosphate (R04286, EC 4.2.3.12). Catalysed by 6-pyruvoyltetrahydropterin/6-carboxytetrahydropterin synthase: queD (AHOG_19720).
* 4-Methyl-5-(2-phosphooxyethyl)thiazole + 4-Amino-5-hydroxymethyl-2-methylpyrimidine diphosphate => Thiamin monophosphate. 4-Amino-5-hydroxymethyl-2-methylpyrimidine diphosphate + 4-Methyl-5-(2-phosphooxyethyl)thiazole <=> Diphosphate + Thiamin monophosphate (R03223, EC 2.5.1.3). Catalysed by thiamine-phosphate pyrophosphorylase: thiE.
* Menaquinone => Menaquinol. Menaquinone + H+ + NADH <=> Menaquinol + NAD+ (R02964, EC 1.6.5.2). Catalysed by NAD(P)H dehydrogenase (quinone): ywrO; NAD(P)H dehydrogenase (quinone): AHOG_04315, AHOG_13670; NAD(P)H dehydrogenase (quinone): qorB1, qorB2, azoB15, qorB3, azoB17.
* NAD+ => NADP+. ATP + NAD+ <=> ADP + NADP+ (R00104, EC 2.7.1.23). Catalysed by NAD+ kinase: ppnK (AHOG_19000).
* Tetrahydrofolate <=> THF-L-glutamate. ATP + Tetrahydrofolate + L-Glutamate <=> ADP + Orthophosphate + THF-L-glutamate (R00942, EC 6.3.2.17). Catalysed by dihydrofolate synthase / folylpolyglutamate synthase: fgs.
* Thiamine => 5-(2-Hydroxyethyl)-4-methylthiazole + 4-Amino-5-hydroxymethyl-2-methylpyrimidine. Thiamine + H2O <=> 4-Amino-5-hydroxymethyl-2-methylpyrimidine + 5-(2-Hydroxyethyl)-4-methylthiazole + H+ (R02133, EC 3.5.99.2). Catalysed by thiaminase (transcriptional activator TenA): tenA (AHOG_10310).
* 4-Amino-5-hydroxymethyl-2-methylpyrimidine => 4-Amino-2-methyl-5-(phosphooxymethyl)pyrimidine. ATP + 4-Amino-5-hydroxymethyl-2-methylpyrimidine <=> ADP + 4-Amino-2-methyl-5-(phosphooxymethyl)pyrimidine (R03471, EC 2.7.1.49). Catalysed by hydroxymethylpyrimidine/phosphomethylpyrimidine kinase: thiD.
* Enzyme N6-(dihydrolipoyl)lysine <=> Enzyme N6-(lipoyl)lysine. Enzyme N6-(dihydrolipoyl)lysine + NAD+ <=> Enzyme N6-(lipoyl)lysine + NADH + H+ (R07618, EC 1.8.1.4). Catalysed by dihydrolipoyl dehydrogenase: lpdC (AHOG_05855), lpd (AHOG_23000).
* L-Methionine => S-Adenosyl-L-methionine. Orthophosphate + Diphosphate + S-Adenosyl-L-methionine <=> ATP + L-Methionine + H2O (R00177, EC 2.5.1.6). Catalysed by S-adenosylmethionine synthetase: metK (AHOG_11540).
* Nicotinamide => Nicotinate. Nicotinamide + H2O <=> Nicotinate + Ammonia (R01268, EC 3.5.1.19). Catalysed by nicotinamidase/pyrazinamidase: AHOG_05905.
* Nicotinate => Nicotinate D-ribonucleotide. Nicotinate D-ribonucleotide + Diphosphate + ADP + Orthophosphate <=> Nicotinate + 5-Phospho-alpha-D-ribose 1-diphosphate + ATP + H2O + H+ (R01724, EC 6.3.4.21). Catalysed by nicotinate phosphoribosyltransferase: pncB1 (AHOG_05935).
* Cob(I)alamin => Cobamide coenzyme. ATP + Cob(I)alamin <=> Triphosphate + Cobamide coenzyme (R01492, EC 2.5.1.17). Catalysed by cob(I)alamin adenosyltransferase: AHOG_06810.
* 3-(4-Hydroxyphenyl)pyruvate => Homogentisate. 3-(4-Hydroxyphenyl)pyruvate + Oxygen <=> Homogentisate + CO2 (R02521, EC 1.13.11.27). Catalysed by 4-hydroxyphenylpyruvate dioxygenase: hpd (AHOG_03810).
* L-Cysteine => [Enzyme]-S-sulfanylcysteine. [Enzyme]-cysteine + L-Cysteine <=> [Enzyme]-S-sulfanylcysteine + L-Alanine (R07460, EC 2.8.1.7). Catalysed by cysteine desulfurase: iscS (AHOG_06215).
* THF-polyglutamate <=> THF-polyglutamate. ATP + THF-polyglutamate(n) + L-Glutamate <=> ADP + Orthophosphate + THF-polyglutamate(n+1) (R04241, EC 6.3.2.17). Catalysed by dihydrofolate synthase / folylpolyglutamate synthase: fgs.

Other genes on the map
* sulD (AHOG_01560): Bifunctional folate synthesis protein [K00950; EC 2.7.6.3]

The pathway described above: Biosynthesis of cofactors - Actinoalloteichus hoggarensis
KEGG pathway ahg01240

Modules complete in this genome
* Adenine ribonucleotide biosynthesis, IMP => ADP,ATP (M00049)
* Pyrimidine ribonucleotide biosynthesis, UMP => UDP/UTP,CDP/CTP (M00052)
* NAD biosynthesis, aspartate => quinolinate => NAD (M00115)
* Pantothenate biosynthesis, valine/L-aspartate => pantothenate (M00119)
* Coenzyme A biosynthesis, pantothenate => CoA (M00120)
* Cobalamin biosynthesis, cobyrinate a,c-diamide => cobalamin (M00122)
* Biotin biosynthesis, pimeloyl-ACP/CoA => biotin (M00123)
* Siroheme biosynthesis, glutamyl-tRNA => siroheme (M00846)
* Lipoic acid biosynthesis, plants and bacteria, octanoyl-ACP => dihydrolipoyl-E2/H (M00881)
* Heme biosynthesis, bacteria, glutamyl-tRNA => coproporphyrin III => heme (M00926)
* Pyridoxal phosphate biosynthesis, R5P + glyceraldehyde-3P + glutamine => pyridoxal-P (M00916)
